Vitamin B2 metabolism in Enterococcus faecium E0333
Subsystem of AGORA2 Enterococcus faecium E0333, a genome-scale metabolic model of Enterococcus faecium E0333, version 2.01. It holds 4 reactions and 5 genes.

1. Ferroxidase, EC 1.16.3.1
   4 Fe2+ + 4 H+ + O2 → 4 Fe3+ + 2 H2O  (cytosol)
   Genes: OGG_RS17795
   MetaNetX MNXR2250

2. GTP diphosphokinase, EC 2.7.6.5
   ATP + GTP → AMP + Guanosine 3-diphosphate 5-triphosphate + H+  (cytosol)
   Genes: (OGG_RS20115 or OGG_RS17405) or OGG_RS17295
   MetaNetX MNXR69192

3. Riboflavin Kinase, EC 2.7.1.26
   ATP + Riboflavin → ADP + FMN + H+  (cytosol)
   Genes: 1138884.3.646_17_19.peg
   KEGG R00549; MetaNetX MNXR103429

4. FMN Adenylyltransferase, EC 2.7.7.2
   ATP + FMN + H+ → FAD + Diphosphate  (cytosol)
   Genes: 1138884.3.646_17_19.peg
   Rhea 17240; KEGG R00161; MetaNetX MNXR95501